Amino sugar and nucleotide sugar metabolism in Companilactobacillus paralimentarius DSM 13238 = JCM 10415
Subsystem of Lactobacillus paralimentarius DSM 13238 = JCM 10415 (Tjmoutinho/Lactobacillus), a genome-scale metabolic model of Companilactobacillus paralimentarius DSM 13238 = JCM 10415. It holds 12 reactions and 14 genes.
The model file names no subsystems; reactions are grouped by the subsystem or pathway that their identifiers have in BiGG, VMH, KEGG or MetaCyc, so a group may be only a fragment of its pathway.

reaction | equation | compartment | EC | gene rule | PMID
CDP-3,6-dideoxy-D-glucose 2-epimerase | CDPparatose <=> CDPtyvelose | cytosol | 5.1.3.10 | 1122151_._3_._peg_._419 | -
N-Acetyl-D-glucosamine 6-phosphate 2-epimerase | N-Acetyl-D-glucosamine 6-phosphate <=> N-Acetylmannosamine 6-phosphate | cytosol | 5.1.3.9 | 1122151_._3_._peg_._1062 | -
ATP:N-acyl-D-mannosamine 6-phosphotransferase | ATP + N-Acetyl-D-mannosamine <=> ADP + H+ + N-Acetylmannosamine 6-phosphate | cytosol | 2.7.1.60 | 1122151_._3_._peg_._2002 or 1122151_._3_._peg_._981 | -
UDP-N-acetylmuramate:NADP+ oxidoreductase | NADP + UDP-MurNAc <=> NADPH + H+ + UDP-N-acetylglucosamine enolpyruvate | cytosol | 1.1.1.158, 1.3.1.98 | 1122151_._3_._peg_._1929 | -
Phosphoenolpyruvate:UDP-N-acetyl-D-glucosamine 1-carboxyvinyl-transferase | UDP-N-acetylglucosamine + Phosphoenolpyruvate <=> Phosphate + UDP-N-acetylglucosamine enolpyruvate | cytosol | 2.5.1.7 | 1122151_._3_._peg_._1243 or 1122151_._3_._peg_._1244 or 1122151_._3_._peg_._33 | -
Acetyl-CoA:D-glucosamine-1-phosphate N-acetyltransferase | Acetyl-CoA + D-Glucosamine1-phosphate => CoA + H+ + N-Acetyl-D-glucosamine1-phosphate | cytosol | 2.3.1.157 | (1122151_._3_._peg_._22 or 1122151_._3_._peg_._23) and (1122151_._3_._peg_._22 or 1122151_._3_._peg_._23) | -
UTP:N-acetyl-alpha-D-glucosamine-1-phosphate uridylyltransferase | UTP + N-Acetyl-D-glucosamine1-phosphate <=> PPi + UDP-N-acetylglucosamine | cytosol | 2.7.7.23 | (1122151_._3_._peg_._22 or 1122151_._3_._peg_._23) and (1122151_._3_._peg_._22 or 1122151_._3_._peg_._23) | -
UDP-N-acetyl-D-glucosamine 2-epimerase | H2O + UDP-N-acetylglucosamine => UDP + N-Acetyl-D-mannosamine | cytosol | 3.2.1.183, 5.1.3.14 | 1122151_._3_._peg_._419 | -
UDP-N-acetyl-D-glucosamine 4-epimerase | UDP-N-acetylglucosamine <=> UDP-N-acetyl-D-galactosamine | cytosol | 5.1.3.2, 5.1.3.7 | 1122151_._3_._peg_._1759 | -
UDP-N-acetyl-D-glucosamine 2-epimerase | UDP-N-acetylglucosamine <=> UDP-N-acetyl-D-mannosamine | cytosol | 5.1.3.14 | 1122151_._3_._peg_._419 | -
D-Glucosamine 1-phosphate 1,6-phosphomutase | D-Glucosamine1-phosphate <=> D-Glucosamine phosphate | cytosol | 5.4.2.10 | 1122151_._3_._peg_._1924 or 1122151_._3_._peg_._295 | -
D-glucosamine-6-phosphate aminohydrolase (ketol isomerizing) | H2O + D-Glucosamine phosphate => NH3 + D-fructose-6-phosphate | cytosol | 3.5.99.6 | 1122151_._3_._peg_._2145 | -

Genes: 1122151_._3_._peg_._419, 1122151_._3_._peg_._1759, 1122151_._3_._peg_._2002, 1122151_._3_._peg_._981, 1122151_._3_._peg_._2145, 1122151_._3_._peg_._1062, 1122151_._3_._peg_._1929, 1122151_._3_._peg_._1243, 1122151_._3_._peg_._1244, 1122151_._3_._peg_._33, 1122151_._3_._peg_._22, 1122151_._3_._peg_._23, 1122151_._3_._peg_._1924, 1122151_._3_._peg_._295